GCA_000010425.1 (dienerlab/2026_strain_course): N10-formyl-tetrahydrofolate biosynthesis
Organism: an organism or community that the file does not name
15 reactions and 7 genes.

reaction | equation | compartment | EC | gene rule | PMID
rxn00693_c0: 5-Methyltetrahydrofolate:L-homocysteine S-methyltransferase | Homocysteine + 5-Methyltetrahydrofolate → L-Methionine + Tetrahydrofolate | cytosol | 2.1.1.13 | - | -
rxn00684_c0: 5,6,7,8-Tetrahydrofolate:NAD+ oxidoreductase | NAD + Tetrahydrofolate ⇌ H+ + NADH + Dihydrofolate | cytosol | 1.5.1.3 | AP009256_1_400 | -
rxn00686_c0: 5,6,7,8-Tetrahydrofolate:NADP+ oxidoreductase | NADP + Tetrahydrofolate ⇌ H+ + NADPH + Dihydrofolate | cytosol | 1.5.1.3 | AP009256_1_400 | -
rxn01601_c0: Dihydrofolate:NAD+ oxidoreductase | NAD + Dihydrofolate ⇌ H+ + NADH + Folate | cytosol | 1.5.1.3 | AP009256_1_400 | -
rxn01602_c0: Dihydrofolate:NADP+ oxidoreductase | H+ + NADPH + Folate → NADP + Dihydrofolate | cytosol | 1.5.1.3 | AP009256_1_400 | -
rxn12649_c0: 5,6,7,8-tetrahydrofolate:NADP+ oxidoreductase | 2 H+ + 2 NADPH + Folate → 2 NADP + Tetrahydrofolate | cytosol | 1.5.1.3 | AP009256_1_400 | -
rxn00692_c0: 5,10-Methylenetetrahydrofolate:glycine hydroxymethyltransferase | H2O + Glycine + 5-10-Methylenetetrahydrofolate ⇌ L-Serine + Tetrahydrofolate | cytosol | 2.1.2.1 | AP009256_1_939 | -
rxn15964_c0: 5,10-methylenetetrahydromethanopterin:glycine hydroxymethyltransferase | L-Serine + H4MPT → H2O + Glycine + 5,10-Methylenetetrahydromethanopterin | cytosol | 2.1.2.1 | AP009256_1_939 | - Closed in the default model.
rxn00908_c0: glycine synthase | NAD + Glycine + Tetrahydrofolate → CO2 + NADH + NH3 + 5-10-Methylenetetrahydrofolate | cytosol | 1.8.1.4 | AP009256_1_1396 or AP009256_1_982 | -
rxn00907_c0: 5,10-methylenetetrahydrofolate:NADP+ oxidoreductase | NADP + 5-10-Methylenetetrahydrofolate ⇌ NADPH + 5-10-Methenyltetrahydrofolate | cytosol | 1.5.1.5 | AP009256_1_694 | -
rxn01211_c0: 5,10-Methenyltetrahydrofolate 5-hydrolase(decyclizing) | H2O + 5-10-Methenyltetrahydrofolate ⇌ H+ + 10-Formyltetrahydrofolate | cytosol | 3.5.4.9 | AP009256_1_694 | -
rxn01520_c0: 5,10-Methylenetetrahydrofolate:dUMP C-methyltransferase | 5-10-Methylenetetrahydrofolate + dUMP → Dihydrofolate + dTMP | cytosol | 2.1.1.45 | AP009256_1_399 | -
rxn11007_c0: TMDSf | 5-10-Methylenetetrahydrofolate + dUMP + FMNH2 ⇌ H+ + FMN + Tetrahydrofolate + dTMP | cytosol | 2.1.1.45 | AP009256_1_399 | -
rxn14120_c0: 5,6,7,8-Tetrahydrofolate:NAD+ oxidoreductase | 2 H+ + 2 NADH + Folate → 2 NAD + Tetrahydrofolate | cytosol | 1.5.1.3 | AP009256_1_400 | -
rxn16206_c0: 5-methyltetrahydropteroyltri-L-glutamate:L-selenohomocysteine Se-methyltransferase | 5-Methyltetrahydropteroyltri-L-glutamate + Selenohomocysteine ⇌ Tetrahydropteroyltri-L-glutamate + Selenomethionine | cytosol | 2.1.1.14 | AP009256_1_782 | -